One subsystem of KBase model GCF_001586165.1, a genome-scale metabolic model of Obesumbacterium proteus: 24 reactions and 23 genes.
The model file names no subsystems; reactions are grouped by the subsystem or pathway that their identifiers have in BiGG, VMH, KEGG or MetaCyc, so a group may be only a fragment of its pathway.

- Acetyl-CoA + Spermidine => CoA + H+ + N8-Acetylspermidine in the cytosol. Spermidine acetyltransferase (N8) (EC 2.3.1.57), encoded by DSM2777_RS19115.
- H2O + NADP + gamma-glutamyl-gamma-butyraldehyde => NADPH + 2 H+ + gamma-Glutamyl-GABA in the cytosol. gamma-glutamyl-gamma aminobutyric acid dehydrogenase (EC 1.2.1.-), encoded by DSM2777_RS12820.
- FAD + L-Proline <=> FADH2 + 1-Pyrroline-5-carboxylate in the cytosol. Proline dehydrogenase (EC 1.5.99.8), encoded by DSM2777_RS14600.
- NADP + L-Proline <=> NADPH + 2 H+ + 1-Pyrroline-5-carboxylate in the cytosol. L-Proline:NADP+ 5-oxidoreductase (EC 1.5.1.2), encoded by DSM2777_RS04150.
- NAD + L-Proline <=> NADH + 2 H+ + 1-Pyrroline-5-carboxylate in the cytosol. L-Proline:NAD+ 5-oxidoreductase (EC 1.5.1.2), encoded by DSM2777_RS04150.
- 2-Oxoglutarate + N-Acetylornithine <=> L-Glutamate + 2-Acetamido-5-oxopentanoate in the cytosol. N2-Acetyl-L-ornithine:2-oxoglutarate aminotransferase (EC 2.6.1.11), encoded by DSM2777_RS04970.
- ATP + L-Glutamate <=> ADP + L-Glutamyl 5-phosphate in the cytosol. ATP:L-glutamate 5-phosphotransferase (EC 2.7.2.11), encoded by DSM2777_RS08075.
- NADPH + H+ + L-Glutamyl 5-phosphate => NADP + Phosphate + L-Glutamate5-semialdehyde in the cytosol. L-glutamate-5-semialdehyde:NADP+ 5-oxidoreductase (phosphorylating) (EC 1.2.1.41), encoded by DSM2777_RS08080.
- L-Glutamate5-semialdehyde => H2O + H+ + 1-Pyrroline-5-carboxylate in the cytosol. L-glutamate 5-semialdehyde dehydratase (spontaneous), no gene assigned.
- H2O + NAD + L-Glutamate5-semialdehyde => NADH + L-Glutamate + 2 H+ in the cytosol. L-Glutamate 5-semialdehyde:NAD+ oxidoreductase (EC 1.2.1.88, 1.5.1.12), encoded by DSM2777_RS14600.
- Acetyl-CoA + L-Glutamate => CoA + H+ + N-Acetyl-L-glutamate in the cytosol. Acetyl-CoA:L-glutamate N-acetyltransferase (EC 2.3.1.1), encoded by DSM2777_RS07655.
- ATP + N-Acetyl-L-glutamate <=> ADP + n-acetylglutamyl-phosphate in the cytosol. ATP:N-acetyl-L-glutamate 5-phosphotransferase (EC 2.7.2.8), encoded by DSM2777_RS03430.
- NADPH + H+ + n-acetylglutamyl-phosphate => NADP + Phosphate + 2-Acetamido-5-oxopentanoate in the cytosol. N-acetyl-L-glutamate-5-semialdehyde:NADP+ 5-oxidoreductase (phosphrylating) (EC 1.2.1.38), encoded by DSM2777_RS03425.
- 2-Oxoglutarate + Putrescine <=> L-Glutamate + 4-Aminobutanal in the cytosol. putrescine:2-oxoglutarate aminotransferase (EC 2.6.1.29, 2.6.1.82), encoded by DSM2777_RS12250.
- H2O + NADP + 4-Aminobutanal => NADPH + 2 H+ + GABA in the cytosol. 4-Aminobutyraldehyde:NAD+ oxidoreductase (EC 1.2.1.3), encoded by DSM2777_RS00145 and DSM2777_RS05770.
- H2O + NAD + 4-Aminobutanal => NADH + 2 H+ + GABA in the cytosol. 4-aminobutanal:NAD+ 1-oxidoreductase (EC 1.2.1.-, 1.2.1.19, 1.2.1.3), encoded by (DSM2777_RS00145 and DSM2777_RS05770) or DSM2777_RS21165.
- L-Arginine + H+ => CO2 + Agmatine in the cytosol. L-arginine carboxy-lyase (agmatine-forming) (EC 4.1.1.19), encoded by (DSM2777_RS06290 and DSM2777_RS04115) or DSM2777_RS21940.
- H2O + Agmatine => Urea + Putrescine in the cytosol. Agmatine amidinohydrolase (EC 3.5.3.11), encoded by DSM2777_RS21920.
- H2O + N-Acetylornithine <=> Acetate + Ornithine in the cytosol. N2-Acetyl-L-ornithine amidohydrolase (EC 3.5.1.14, 3.5.1.16), encoded by DSM2777_RS03420.
- Ornithine + H+ => CO2 + Putrescine in the cytosol. L-ornithine carboxy-lyase (putrescine-forming) (EC 4.1.1.17), encoded by DSM2777_RS00290.
- Ornithine + Carbamoylphosphate => Phosphate + H+ + Citrulline in the cytosol. Carbamoyl-phosphate:L-ornithine carbamoyltransferase (EC 2.1.3.3), encoded by DSM2777_RS05865.
- FAD + trans-4-Hydroxy-L-proline <=> FADH2 + 3-Hydroxy-L-1-pyrroline-5-carboxylate in the cytosol. trans-4-Hydroxy-L-proline:(acceptor) oxidoreductase (EC 1.5.-.-), encoded by DSM2777_RS14600.
- H2O + NAD + gamma-glutamyl-gamma-butyraldehyde => NADH + 2 H+ + gamma-Glutamyl-GABA in the cytosol. rxn05126 (EC 1.2.1.-), encoded by DSM2777_RS12820.
- H2O + 3 H+ + Allophanate => 2 CO2 + 2 NH3 in the cytosol. Urea-1-carboxylate amidohydrolase (EC 3.5.1.54), encoded by DSM2777_RS12095 and DSM2777_RS12100.

Genes: DSM2777_RS08075, DSM2777_RS07655, DSM2777_RS00290, DSM2777_RS19115, DSM2777_RS12820, DSM2777_RS14600, DSM2777_RS04970, DSM2777_RS12250, DSM2777_RS06290, DSM2777_RS04115, DSM2777_RS21940, DSM2777_RS03430, DSM2777_RS04150, DSM2777_RS03420, DSM2777_RS21920, DSM2777_RS00145, DSM2777_RS05770, DSM2777_RS21165, DSM2777_RS08080, DSM2777_RS03425, DSM2777_RS12095, DSM2777_RS12100, DSM2777_RS05865

Subsystem: Arginine and proline metabolism